KBase model GCF_002073715.2: Reactions with no subsystem (part 1 of 2)
Organism: Neisseria mucosa
207 reactions and 176 genes.

1. FACOAL160(ISO), EC 6.2.1.3
   ATP + CoA + fa6 -> PPi + AMP + fa6coa  (cytosol)
   Genes: A6J88_RS21300 and A6J88_RS26395

2. isohexadecanoyl-1-acylglycerol-3-phosphate O-acyltransferase, EC 2.3.1.51
   fa6coa + 1-isohexadecanoyl-sn-glycerol 3-phosphate -> CoA + H+ + 1,2-diisohexadecanoyl-sn-glycerol 3-phosphate  (cytosol)
   Genes: A6J88_RS27930 and A6J88_RS20130 and A6J88_RS27765

3. isohexadecanoyl-phosphatidate cytidylyltransferase, EC 2.7.7.41
   CTP + 1,2-diisohexadecanoyl-sn-glycerol 3-phosphate <-> PPi + H+ + CDP-1,2-diisohexadecanoylglycerol  (cytosol)
   Genes: A6J88_RS16680

4. isohexadecanoyl-CDPdiacylglycerol-serine O-phosphatidyltransferase, EC 2.7.8.8
   L-Serine + CDP-1,2-diisohexadecanoylglycerol -> CMP + 2 H+ + Diisohexadecanoylphosphatidylserine  (cytosol)
   Genes: A6J88_RS21935

5. isohexadecanoyl-phosphatidylserine decarboxylase, EC 4.1.1.65
   2 H+ + Diisohexadecanoylphosphatidylserine <-> CO2 + Diisohexadecanoylphosphatidylethanolamine  (cytosol)
   Genes: A6J88_RS22930

6. isohexadecanoyl-CDPdiacylglycerol:sn-glycerol-3-phosphate 3-phosphatidyltransferase, EC 2.7.8.5
   Glycerol-3-phosphate + CDP-1,2-diisohexadecanoylglycerol <-> CMP + Diisohexadecanoylphosphatidylglycerophosphate  (cytosol)
   Genes: A6J88_RS26460

7. isohexadecanoyl-Phosphatidylglycerophosphate phosphohydrolase, EC 3.1.3.27
   H2O + Diisohexadecanoylphosphatidylglycerophosphate -> Phosphate + H+ + Diisohexadecanoylphosphatidylglycerol  (cytosol)
   Genes: A6J88_RS20460

8. isohexadecanoyl-cardiolipin synthase
   2 Diisohexadecanoylphosphatidylglycerol <-> Glycerol + Isohexadecanoylcardiolipin (B. subtilis)  (cytosol)
   Genes: A6J88_RS23110 and A6J88_RS26285

9. stearoyl-cardiolipin synthase
   2 Phosphatidylglycerol dioctadecanoyl <-> Glycerol + Stearoylcardiolipin (B. subtilis)  (cytosol)
   Genes: A6J88_RS23110 and A6J88_RS26285

10. isoheptadecanoyl-cardiolipin synthase
   2 Diisoheptadecanoylphosphatidylglycerol <-> Glycerol + Isoheptadecanoylcardiolipin (B. subtilis)  (cytosol)
   Genes: A6J88_RS23110 and A6J88_RS26285

11. anteisoheptadecanoyl-cardiolipin synthase
   2 Dianteisoheptadecanoylphosphatidylglycerol <-> Glycerol + Anteisoheptadecanoylcardiolipin (B. subtilis)  (cytosol)
   Genes: A6J88_RS23110 and A6J88_RS26285

12. myristoyl-cardiolipin synthase
   2 Phosphatidylglycerol ditetradecanoyl <-> Glycerol + Myristoylcardiolipin (B. subtilis)  (cytosol)
   Genes: A6J88_RS23110 and A6J88_RS26285

13. isopentadecanoyl-cardiolipin synthase
   2 Diisopentadecanoylphosphatidylglycerol <-> Glycerol + Isopentadecanoylcardiolipin (B. subtilis)  (cytosol)
   Genes: A6J88_RS23110 and A6J88_RS26285

14. palmitoyl-cardiolipin synthase
   2 Phosphatidylglycerol dihexadecanoyl <-> Glycerol + Palmitoylcardiolipin (B. subtilis)  (cytosol)
   Genes: A6J88_RS23110 and A6J88_RS26285

15. isotetradecanoyl-cardiolipin synthase
   2 Diisotetradecanoylphosphatidylglycerol <-> Glycerol + Isotetradecanoylcardiolipin (B. subtilis)  (cytosol)
   Genes: A6J88_RS23110 and A6J88_RS26285

16. anteisopentadecanoyl-cardiolipin synthase
   2 Dianteisopentadecanoylphosphatidylglycerol <-> Glycerol + Anteisopentadecanoylcardiolipin (B. subtilis)  (cytosol)
   Genes: A6J88_RS23110 and A6J88_RS26285

17. GramNegativeBiomass auto biomass
   35.5403 H2O + 40.1102 ATP + 0.00309647 NAD + 0.00309647 NADP + 0.00309647 CoA + 0.00309647 FAD + 0.00309647 Pyridoxal phosphate + 0.00309647 S-Adenosyl-L-methionine + 0.219088 L-Glutamate + 0.00309647 Heme + 0.00309647 Mn2+ + 0.50987 Glycine + 0.00309647 Zn2+ + 0.427934 L-Alanine + 0.135407 GTP + 0.285438 L-Lysine + 0.200831 L-Aspartate + 0.00309647 GSH + 0.00309647 Sulfate + 0.246697 L-Arginine + 0.0841036 CTP + 0.219088 L-Glutamine + 0.179456 L-Serine + 0.00309647 TPP + 0.00309647 Cu2+ + 0.127801 L-Methionine + 0.0908319 UTP + 0.00309647 Ca2+ + 0.0472019 L-Tryptophan + 0.154519 L-Phenylalanine + 0.120677 L-Tyrosine + 0.0761465 L-Cysteine + 0.00309647 Tetrahydrofolate + 0.00309647 Cl- + 0.375389 L-Leucine + 0.0157322 dATP + 0.00309647 Putrescine + 0.0792636 L-Histidine + 0.184355 L-Proline + 0.200831 L-Asparagine + 0.00309647 Co2+ + 0.352233 L-Valine + 0.211073 L-Threonine + 0.00309647 Calomide + 0.00309647 10-Formyltetrahydrofolate + 0.00309647 K+ + 0.00309647 Riboflavin + 0.0163089 dGTP + 0.00309647 Mg + 0.00309647 Spermidine + 0.241799 L-Isoleucine + 0.00309647 5-Methyltetrahydrofolate + 0.0163089 dCTP + 0.0157322 TTP + 0.00309647 Siroheme + 0.0250106 Bactoprenyl diphosphate + 0.00309647 Fe2+ + 0.00309647 fe3 + 0.00309647 ACP + 0.00309647 2-Demethylmenaquinone 8 + 0.0250106 core oligosaccharide lipid A + 0.00309647 Menaquinone 8 + 0.010648 phosphatidylethanolamine dioctadecanoyl + 0.010648 Phosphatidylglycerol dioctadecanoyl + 0.00309647 Ubiquinone-8 + 0.0250106 Peptidoglycan polymer (n subunits) + 0.010648 Diisoheptadecanoylphosphatidylethanolamine + 0.010648 Dianteisoheptadecanoylphosphatidylethanolamine + 0.010648 Diisoheptadecanoylphosphatidylglycerol + 0.010648 Dianteisoheptadecanoylphosphatidylglycerol + 0.010648 Stearoylcardiolipin (B. subtilis) + 0.010648 Isoheptadecanoylcardiolipin (B. subtilis) + 0.010648 Anteisoheptadecanoylcardiolipin (B. subtilis) + Protein biosynthesis + DNA replication + RNA transcription -> 40 ADP + 39.9969 Phosphate + 0.4846 PPi + 40 H+ + 0.00309647 Dimethylbenzimidazole + 0.00309647 Cobinamide + Biomass + 0.00309647 apo-ACP + 0.0250106 Peptidoglycan polymer (n-1 subunits)  (cytosol)

18. Peptidoglycan subunit synthesis
   Undecaprenyl-diphospho-N-acetylmuramoyl--N-acetylglucosamine-L-ala-D-glu-meso-2-6-diaminopimeloyl-D-ala-D-ala + Peptidoglycan polymer (n-1 subunits) <-> Bactoprenyl diphosphate + Peptidoglycan polymer (n subunits)  (cytosol)
   Genes: A6J88_RS18940

19. isohexadecanoyl-Diacylglycerol kinase, EC 2.7.1.107
   ATP + 1,2-Diisohexadecanoyl-sn-glycerol <-> ADP + 1,2-diisohexadecanoyl-sn-glycerol 3-phosphate  (cytosol)
   Genes: A6J88_RS21280

20. isohexadecanoyl-glycerol-3-phosphate O-acyltransferase, EC 2.3.1.15
   Glycerol-3-phosphate + fa6coa -> CoA + 1-isohexadecanoyl-sn-glycerol 3-phosphate  (cytosol)
   Genes: A6J88_RS19360 and A6J88_RS20920

21. 14-methyl-pentadecanoyl-ACP:[acyl-carrier-protein] transferase, EC 2.3.1.0
   CoA + 2 H+ + 14-methyl-pentadecanoyl-ACP <-> fa6coa + ACP  (cytosol)
   Genes: A6J88_RS19665

22. [Acyl-carrier-protein] acetyltransferase
   CoA + Myristoyl-ACP <-> Myristoyl-CoA + ACP  (cytosol)
   Genes: A6J88_RS19665

23. myristoyl-glycerol-3-phosphate O-acyltransferase, EC 2.3.1.15
   Glycerol-3-phosphate + Myristoyl-CoA -> CoA + 1-tetradecanoyl-sn-glycerol 3-phosphate  (cytosol)
   Genes: A6J88_RS19360 and A6J88_RS20920

24. myristoyl-1-acylglycerol-3-phosphate O-acyltransferase, EC 2.3.1.51
   H+ + Myristoyl-CoA + 1-tetradecanoyl-sn-glycerol 3-phosphate -> CoA + 1,2-ditetradecanoyl-sn-glycerol 3-phosphate  (cytosol)
   Genes: A6J88_RS27930 and A6J88_RS20130 and A6J88_RS27765

25. stearyl-ACP:[acyl-carrier-protein] transferase, EC 2.3.1.3
   CoA + H+ + Octodecanoyl-ACP <-> strcoa + ACP  (cytosol)
   Genes: A6J88_RS19665

26. stearoyl-1-acylglycerol-3-phosphate O-acyltransferase, EC 2.3.1.51
   H+ + strcoa + 1-octadecanoyl-sn-glycerol 3-phosphate -> CoA + 1,2-dioctadecanoyl-sn-glycerol 3-phosphate  (cytosol)
   Genes: A6J88_RS27930 and A6J88_RS20130 and A6J88_RS27765

27. 13-methyl-tetra-decanoyl-ACP:[acyl-carrier-protein] transferase, EC 2.3.1.0
   CoA + 2 H+ + 13-methyl-tetra-decanoyl-ACP <-> fa3coa + ACP  (cytosol)
   Genes: A6J88_RS19665

28. isopentadecanoyl-glycerol-3-phosphate O-acyltransferase, EC 2.3.1.15
   Glycerol-3-phosphate + fa3coa -> CoA + 1-isopentadecanoyl-sn-glycerol 3-phosphate  (cytosol)
   Genes: A6J88_RS19360 and A6J88_RS20920

29. isopentadecanoyl-1-acylglycerol-3-phosphate O-acyltransferase, EC 2.3.1.51
   fa3coa + 1-isopentadecanoyl-sn-glycerol 3-phosphate -> CoA + H+ + 1,2-diisopentadecanoyl-sn-glycerol 3-phosphate  (cytosol)
   Genes: A6J88_RS27930 and A6J88_RS20130 and A6J88_RS27765

30. isopentadecanoyl-Diacylglycerol kinase, EC 2.7.1.107
   ATP + 1,2-Diisopentadecanoyl-sn-glycerol <-> ADP + 1,2-diisopentadecanoyl-sn-glycerol 3-phosphate  (cytosol)
   Genes: A6J88_RS21280

31. isopentadecanoyl-phosphatidate cytidylyltransferase, EC 2.7.7.41
   CTP + 1,2-diisopentadecanoyl-sn-glycerol 3-phosphate <-> PPi + H+ + CDP-1,2-diisopentadecanoylglycerol  (cytosol)
   Genes: A6J88_RS16680

32. isopentadecanoyl-CDPdiacylglycerol:sn-glycerol-3-phosphate 3-phosphatidyltransferase, EC 2.7.8.5
   Glycerol-3-phosphate + CDP-1,2-diisopentadecanoylglycerol <-> CMP + Diisopentadecanoylphosphatidylglycerophosphate  (cytosol)
   Genes: A6J88_RS26460

33. isopentadecanoyl-Phosphatidylglycerophosphate phosphohydrolase, EC 3.1.3.27
   H2O + Diisopentadecanoylphosphatidylglycerophosphate -> Phosphate + H+ + Diisopentadecanoylphosphatidylglycerol  (cytosol)
   Genes: A6J88_RS20460

34. isopentadecanoyl-CDPdiacylglycerol-serine O-phosphatidyltransferase, EC 2.7.8.8
   L-Serine + CDP-1,2-diisopentadecanoylglycerol -> CMP + 2 H+ + Diisopentadecanoylphosphatidylserine  (cytosol)
   Genes: A6J88_RS21935

35. isopentadecanoyl-phosphatidylserine decarboxylase, EC 4.1.1.65
   2 H+ + Diisopentadecanoylphosphatidylserine <-> CO2 + Diisopentadecanoylphosphatidylethanolamine  (cytosol)
   Genes: A6J88_RS22930

36. 2-methylbutanoyl-CoA:[acyl-carrier-protein] transferase, EC 2.3.1.0
   2-Methylbutyryl-CoA + ACP <-> CoA + H+ + 2-methylbutyryl-ACP  (cytosol)
   Genes: A6J88_RS19665

37. 4-methyl-3-oxo-hexanoyl-ACP:malonyl-[acyl-carrier-protein] C-acyltransferase (decarboxylating), EC 2.3.1.0
   Malonyl-acyl-carrierprotein- + 2-methylbutyryl-ACP -> CO2 + ACP + 4-methyl-3-oxo-hexanoyl-ACP  (cytosol)
   Genes: A6J88_RS19645 and A6J88_RS17985

38. 2-methylpropionyl-CoA:[acyl-carrier-protein] transferase, EC 2.3.1.0
   Isobutyryl-CoA + ACP <-> CoA + H+ + isobutyryl-ACP  (cytosol)
   Genes: A6J88_RS19665

39. 2-methylpropionyl-ACP:malonyl-[acyl-carrier-protein] C-acyltransferase (decarboxylating), EC 2.3.1.0
   Malonyl-acyl-carrierprotein- + isobutyryl-ACP -> CO2 + ACP + 4-methyl-3-oxo-pentanoyl-ACP  (cytosol)
   Genes: A6J88_RS19645 and A6J88_RS17985

40. 14-methyl-hexa-decanoyl-ACP:[acyl-carrier-protein] transferase, EC 2.3.1.0
   CoA + 2 H+ + 14-methyl-hexa-decanoyl-ACP <-> fa12coa + ACP  (cytosol)
   Genes: A6J88_RS19665

41. anteisoheptadecanoyl-1-acylglycerol-3-phosphate O-acyltransferase, EC 2.3.1.51
   fa12coa + 1-anteisoheptadecanoyl-sn-glycerol 3-phosphate -> CoA + H+ + 1,2-dianteisoheptadecanoyl-sn-glycerol 3-phosphate  (cytosol)
   Genes: A6J88_RS27930 and A6J88_RS20130 and A6J88_RS27765

42. anteisoheptadecanoyl-Diacylglycerol kinase, EC 2.7.1.107
   ATP + 1,2-Dianteisoheptadecanoyl-sn-glycerol <-> ADP + 1,2-dianteisoheptadecanoyl-sn-glycerol 3-phosphate  (cytosol)
   Genes: A6J88_RS21280

43. anteisoheptadecanoyl-phosphatidate cytidylyltransferase, EC 2.7.7.41
   CTP + 1,2-dianteisoheptadecanoyl-sn-glycerol 3-phosphate <-> PPi + H+ + CDP-1,2-dianteisoheptadecanoylglycerol  (cytosol)
   Genes: A6J88_RS16680

44. anteisoheptadecanoyl-CDPdiacylglycerol-serine O-phosphatidyltransferase, EC 2.7.8.8
   L-Serine + CDP-1,2-dianteisoheptadecanoylglycerol -> CMP + 2 H+ + Dianteisoheptadecanoylphosphatidylserine  (cytosol)
   Genes: A6J88_RS21935

45. anteisoheptadecanoyl-phosphatidylserine decarboxylase, EC 4.1.1.65
   2 H+ + Dianteisoheptadecanoylphosphatidylserine <-> CO2 + Dianteisoheptadecanoylphosphatidylethanolamine  (cytosol)
   Genes: A6J88_RS22930

46. anteisoheptadecanoyl-CDPdiacylglycerol:sn-glycerol-3-phosphate 3-phosphatidyltransferase, EC 2.7.8.5
   Glycerol-3-phosphate + CDP-1,2-dianteisoheptadecanoylglycerol <-> CMP + Dianteisoheptadecanoylphosphatidylglycerophosphate  (cytosol)
   Genes: A6J88_RS26460

47. anteisoheptadecanoyl-Phosphatidylglycerophosphate phosphohydrolase, EC 3.1.3.27
   H2O + Dianteisoheptadecanoylphosphatidylglycerophosphate -> Phosphate + H+ + Dianteisoheptadecanoylphosphatidylglycerol  (cytosol)
   Genes: A6J88_RS20460

48. anteisoheptadecanoyl-glycerol-3-phosphate O-acyltransferase, EC 2.3.1.15
   Glycerol-3-phosphate + fa12coa -> CoA + 1-anteisoheptadecanoyl-sn-glycerol 3-phosphate  (cytosol)
   Genes: A6J88_RS19360 and A6J88_RS20920

49. 12-methyl-tetra-decanoyl-ACP:[acyl-carrier-protein] transferase, EC 2.3.1.0
   CoA + 2 H+ + 12-methyl-tetra-decanoyl-ACP <-> fa4coa + ACP  (cytosol)
   Genes: A6J88_RS19665

50. anteisopentadecanoyl-glycerol-3-phosphate O-acyltransferase, EC 2.3.1.15
   Glycerol-3-phosphate + fa4coa -> CoA + 1-anteisopentadecanoyl-sn-glycerol 3-phosphate  (cytosol)
   Genes: A6J88_RS19360 and A6J88_RS20920

51. anteisopentadecanoyl-1-acylglycerol-3-phosphate O-acyltransferase, EC 2.3.1.51
   fa4coa + 1-anteisopentadecanoyl-sn-glycerol 3-phosphate -> CoA + H+ + 1,2-dianteisopentadecanoyl-sn-glycerol 3-phosphate  (cytosol)
   Genes: A6J88_RS27930 and A6J88_RS20130 and A6J88_RS27765

52. anteisopentadecanoyl-phosphatidate cytidylyltransferase, EC 2.7.7.41
   CTP + 1,2-dianteisopentadecanoyl-sn-glycerol 3-phosphate <-> PPi + H+ + CDP-1,2-dianteisopentadecanoylglycerol  (cytosol)
   Genes: A6J88_RS16680

53. anteisopentadecanoyl-CDPdiacylglycerol-serine O-phosphatidyltransferase, EC 2.7.8.8
   L-Serine + CDP-1,2-dianteisopentadecanoylglycerol -> CMP + 2 H+ + Dianteisopentadecanoylphosphatidylserine  (cytosol)
   Genes: A6J88_RS21935

54. anteisopentadecanoyl-phosphatidylserine decarboxylase, EC 4.1.1.65
   2 H+ + Dianteisopentadecanoylphosphatidylserine <-> CO2 + Dianteisopentadecanoylphosphatidylethanolamine  (cytosol)
   Genes: A6J88_RS22930

55. anteisopentadecanoyl-CDPdiacylglycerol:sn-glycerol-3-phosphate 3-phosphatidyltransferase, EC 2.7.8.5
   Glycerol-3-phosphate + CDP-1,2-dianteisopentadecanoylglycerol <-> CMP + Dianteisopentadecanoylphosphatidylglycerophosphate  (cytosol)
   Genes: A6J88_RS26460

56. anteisopentadecanoyl-Phosphatidylglycerophosphate phosphohydrolase, EC 3.1.3.27
   H2O + Dianteisopentadecanoylphosphatidylglycerophosphate -> Phosphate + H+ + Dianteisopentadecanoylphosphatidylglycerol  (cytosol)
   Genes: A6J88_RS20460

57. anteisopentadecanoyl-Diacylglycerol kinase, EC 2.7.1.107
   ATP + 1,2-Dianteisopentadecanoyl-sn-glycerol <-> ADP + 1,2-dianteisopentadecanoyl-sn-glycerol 3-phosphate  (cytosol)
   Genes: A6J88_RS21280

58. 12-methyl-tridecanoyl-ACP:[acyl-carrier-protein] transferase, EC 2.3.1.0
   CoA + 2 H+ + 12-methyl-tridecanoyl-ACP <-> fa1coa + ACP  (cytosol)
   Genes: A6J88_RS19665

59. isotetradecanoyl-1-acylglycerol-3-phosphate O-acyltransferase, EC 2.3.1.51
   fa1coa + 1-isotetradecanoyl-sn-glycerol 3-phosphate -> CoA + H+ + 1,2-diisotetradecanoyl-sn-glycerol 3-phosphate  (cytosol)
   Genes: A6J88_RS27930 and A6J88_RS20130 and A6J88_RS27765

60. isotetradecanoyl-phosphatidate cytidylyltransferase, EC 2.7.7.41
   CTP + 1,2-diisotetradecanoyl-sn-glycerol 3-phosphate <-> PPi + H+ + CDP-1,2-diisotetradecanoylglycerol  (cytosol)
   Genes: A6J88_RS16680

61. isotetradecanoyl-CDPdiacylglycerol-serine O-phosphatidyltransferase, EC 2.7.8.8
   L-Serine + CDP-1,2-diisotetradecanoylglycerol -> CMP + 2 H+ + Diisotetradecanoylphosphatidylserine  (cytosol)
   Genes: A6J88_RS21935

62. isotetradecanoyl-phosphatidylserine decarboxylase, EC 4.1.1.65
   2 H+ + Diisotetradecanoylphosphatidylserine <-> CO2 + Diisotetradecanoylphosphatidylethanolamine  (cytosol)
   Genes: A6J88_RS22930

63. isotetradecanoyl-CDPdiacylglycerol:sn-glycerol-3-phosphate 3-phosphatidyltransferase, EC 2.7.8.5
   Glycerol-3-phosphate + CDP-1,2-diisotetradecanoylglycerol <-> CMP + Diisotetradecanoylphosphatidylglycerophosphate  (cytosol)
   Genes: A6J88_RS26460

64. isotetradecanoyl-Phosphatidylglycerophosphate phosphohydrolase, EC 3.1.3.27
   H2O + Diisotetradecanoylphosphatidylglycerophosphate -> Phosphate + H+ + Diisotetradecanoylphosphatidylglycerol  (cytosol)
   Genes: A6J88_RS20460

65. isotetradecanoyl-Diacylglycerol kinase, EC 2.7.1.107
   ATP + 1,2-Diisotetradecanoyl-sn-glycerol <-> ADP + 1,2-diisotetradecanoyl-sn-glycerol 3-phosphate  (cytosol)
   Genes: A6J88_RS21280

66. isotetradecanoyl-glycerol-3-phosphate O-acyltransferase, EC 2.3.1.15
   Glycerol-3-phosphate + fa1coa -> CoA + 1-isotetradecanoyl-sn-glycerol 3-phosphate  (cytosol)
   Genes: A6J88_RS19360 and A6J88_RS20920

67. 15-methyl-hexa-decanoyl-ACP:[acyl-carrier-protein] transferase, EC 2.3.1.0
   CoA + 2 H+ + 15-methyl-hexa-decanoyl-ACP <-> fa11coa + ACP  (cytosol)
   Genes: A6J88_RS19665

68. isoheptadecanoyl-glycerol-3-phosphate O-acyltransferase, EC 2.3.1.15
   Glycerol-3-phosphate + fa11coa -> CoA + 1-isoheptadecanoyl-sn-glycerol 3-phosphate  (cytosol)
   Genes: A6J88_RS19360 and A6J88_RS20920

69. isoheptadecanoyl-1-acylglycerol-3-phosphate O-acyltransferase, EC 2.3.1.51
   fa11coa + 1-isoheptadecanoyl-sn-glycerol 3-phosphate -> CoA + H+ + 1,2-diisoheptadecanoyl-sn-glycerol 3-phosphate  (cytosol)
   Genes: A6J88_RS27930 and A6J88_RS20130 and A6J88_RS27765

70. isoheptadecanoyl-Diacylglycerol kinase, EC 2.7.1.107
   ATP + 1,2-Diisoheptadecanoyl-sn-glycerol <-> ADP + 1,2-diisoheptadecanoyl-sn-glycerol 3-phosphate  (cytosol)
   Genes: A6J88_RS21280

71. isoheptadecanoyl-phosphatidate cytidylyltransferase, EC 2.7.7.41
   CTP + 1,2-diisoheptadecanoyl-sn-glycerol 3-phosphate <-> PPi + H+ + CDP-1,2-diisoheptadecanoylglycerol  (cytosol)
   Genes: A6J88_RS16680

72. isoheptadecanoyl-CDPdiacylglycerol-serine O-phosphatidyltransferase, EC 2.7.8.8
   L-Serine + CDP-1,2-diisoheptadecanoylglycerol -> CMP + 2 H+ + Diisoheptadecanoylphosphatidylserine  (cytosol)
   Genes: A6J88_RS21935

73. isoheptadecanoyl-phosphatidylserine decarboxylase, EC 4.1.1.65
   2 H+ + Diisoheptadecanoylphosphatidylserine <-> CO2 + Diisoheptadecanoylphosphatidylethanolamine  (cytosol)
   Genes: A6J88_RS22930

74. isoheptadecanoyl-CDPdiacylglycerol:sn-glycerol-3-phosphate 3-phosphatidyltransferase, EC 2.7.8.5
   Glycerol-3-phosphate + CDP-1,2-diisoheptadecanoylglycerol <-> CMP + Diisoheptadecanoylphosphatidylglycerophosphate  (cytosol)
   Genes: A6J88_RS26460

75. isoheptadecanoyl-Phosphatidylglycerophosphate phosphohydrolase, EC 3.1.3.27
   H2O + Diisoheptadecanoylphosphatidylglycerophosphate -> Phosphate + H+ + Diisoheptadecanoylphosphatidylglycerol  (cytosol)
   Genes: A6J88_RS20460

76. 3-methylbutanoyl-CoA:[acyl-carrier-protein] transferase, EC 2.3.1.0
   Isovaleryl-CoA + ACP <-> CoA + H+ + isovaleryl-ACP  (cytosol)
   Genes: A6J88_RS19665

77. 3-methylbutanoyl-ACP:malonyl-[acyl-carrier-protein] C-acyltransferase (decarboxylating), EC 2.3.1.0
   Malonyl-acyl-carrierprotein- + isovaleryl-ACP -> CO2 + ACP + 5-methyl-3-oxo-hexanoyl-ACP  (cytosol)
   Genes: A6J88_RS19645 and A6J88_RS17985

78. 5-methyl-3-oxo-hexanoyl-ACP:NADP+ oxidoreductase, EC 1.1.1.0
   NADPH + H+ + 5-methyl-3-oxo-hexanoyl-ACP <-> NADP + 5-methyl-3-hydroxy-hexanoyl-ACP  (cytosol)
   Genes: A6J88_RS19705

79. 5-methyl-3-hydroxy-hexanoyl-ACP hydro-lyase, EC 4.2.1.0
   5-methyl-3-hydroxy-hexanoyl-ACP -> H2O + 5-methyl-trans-hex-2-enoyl-ACP  (cytosol)

80. 5-methyl-trans-hex-2-enoyl-ACP:NAD+ oxidoreductase (A-specific), EC 1.3.1.0
   NADH + H+ + 5-methyl-trans-hex-2-enoyl-ACP -> NAD + 5-methyl-hexanoyl-ACP  (cytosol)
   Genes: A6J88_RS16145

81. 5-methyl-hexanoyl-ACP:malonyl-[acyl-carrier-protein] C-acyltransferase (decarboxylating), EC 2.3.1.0
   Malonyl-acyl-carrierprotein- + 5-methyl-hexanoyl-ACP -> CO2 + ACP + 7-methyl-3-oxo-octanoyl-ACP  (cytosol)
   Genes: A6J88_RS19645 and A6J88_RS17985

82. 7-methyl-3-oxo-octanoyl-ACP:NADP+ oxidoreductase, EC 1.1.1.0
   NADPH + H+ + 7-methyl-3-oxo-octanoyl-ACP <-> NADP + 7-methyl-3-hydroxy-octanoyl-ACP  (cytosol)
   Genes: A6J88_RS19705

83. 7-methyl-3-hydroxy-octanoyl-ACP hydro-lyase, EC 4.2.1.0
   7-methyl-3-hydroxy-octanoyl-ACP -> H2O + 7-methyl-trans-oct-2-enoyl-ACP  (cytosol)

84. 7-methyl-trans-oct-2-enoyl-ACP:NAD+ oxidoreductase (A-specific), EC 1.3.1.0
   NADH + H+ + 7-methyl-trans-oct-2-enoyl-ACP -> NAD + 7-methyl-octanoyl-ACP  (cytosol)
   Genes: A6J88_RS16145

85. 7-methyl-octanoyl-ACP:malonyl-[acyl-carrier-protein] C-acyltransferase (decarboxylating), EC 2.3.1.0
   Malonyl-acyl-carrierprotein- + 7-methyl-octanoyl-ACP -> CO2 + ACP + 9-methyl-3-oxo-decanoyl-ACP  (cytosol)
   Genes: A6J88_RS19645 and A6J88_RS17985

86. 9-methyl-3-oxo-decanoyl-ACP:NADP+ oxidoreductase, EC 1.1.1.0
   NADPH + H+ + 9-methyl-3-oxo-decanoyl-ACP <-> NADP + 9-methyl-3-hydroxy-decanoyl-ACP  (cytosol)
   Genes: A6J88_RS19705

87. 9-methyl-3-hydroxy-decanoyl-ACP hydro-lyase, EC 4.2.1.0
   9-methyl-3-hydroxy-decanoyl-ACP -> H2O + 9-methyl-trans-dec-2-enoyl-ACP  (cytosol)

88. 9-methyl-trans-dec-2-enoyl-ACP:NAD+ oxidoreductase (A-specific), EC 1.3.1.0
   NADH + H+ + 9-methyl-trans-dec-2-enoyl-ACP -> NAD + 9-methyl-decanoyl-ACP  (cytosol)
   Genes: A6J88_RS16145

89. 9-methyl-decanoyl-ACP:malonyl-[acyl-carrier-protein] C-acyltransferase (decarboxylating), EC 2.3.1.0
   Malonyl-acyl-carrierprotein- + 9-methyl-decanoyl-ACP -> CO2 + ACP + 11-methyl-3-oxo-dodecanoyl-ACP  (cytosol)
   Genes: A6J88_RS19645 and A6J88_RS17985

90. 11-methyl-3-oxo-dodecanoyl-ACP:NADP+ oxidoreductase, EC 1.1.1.0
   NADPH + H+ + 11-methyl-3-oxo-dodecanoyl-ACP <-> NADP + 11-methyl-3-hydroxy-dodecanoyl-ACP  (cytosol)
   Genes: A6J88_RS19705

91. 11-methyl-3-hydroxy-dodecanoyl-ACP hydro-lyase, EC 4.2.1.0
   11-methyl-3-hydroxy-dodecanoyl-ACP -> H2O + 11-methyl-trans-dodec-2-enoyl-ACP  (cytosol)

92. 11-methyl-trans-dodec-2-enoyl-ACP:NAD+ oxidoreductase (A-specific), EC 1.3.1.0
   NADH + H+ + 11-methyl-trans-dodec-2-enoyl-ACP -> NAD + 11-methyl-dodecanoyl-ACP  (cytosol)
   Genes: A6J88_RS16145

93. 11-methyl-dodecanoyl-ACP:malonyl-[acyl-carrier-protein] C-acyltransferase (decarboxylating), EC 2.3.1.0
   Malonyl-acyl-carrierprotein- + 11-methyl-dodecanoyl-ACP -> CO2 + ACP + 13-methyl-3-oxo-tetra-decanoyl-ACP  (cytosol)
   Genes: A6J88_RS19645 and A6J88_RS17985

94. 13-methyl-3-oxo-tetra-decanoyl-ACP:NADP+ oxidoreductase, EC 1.1.1.0
   NADPH + H+ + 13-methyl-3-oxo-tetra-decanoyl-ACP <-> NADP + 13-methyl-3-hydroxy-tetra-decanoyl-ACP  (cytosol)
   Genes: A6J88_RS19705